One subsystem of Lactobacillus rhamnosus strain ASCC 290 (Tjmoutinho/Lactobacillus), a genome-scale metabolic model of Lacticaseibacillus rhamnosus: 8 reactions and 11 genes.
The model file names no subsystems; reactions are grouped by the subsystem or pathway that their identifiers have in BiGG, VMH, KEGG or MetaCyc, so a group may be only a fragment of its pathway.

1. (S)-2-Methyl-3-oxopropanoyl-CoA:pyruvate carboxyltransferase, EC 2.1.3.1
   Pyruvate + D-methylmalonyl-CoA <=> Oxaloacetate + Propionyl-CoA  (cytosol)
   Genes: 47715_._129_._peg_._1225

2. Malonyl-CoA:pyruvate carboxytransferase, EC 2.1.3.1
   Pyruvate + Malonyl-CoA <=> Acetyl-CoA + Oxaloacetate  (cytosol)
   Genes: 47715_._129_._peg_._1225

3. propanoyl-CoA:formate C-propanoyltransferase, EC 2.3.1.-, 2.3.1.54
   CoA + 2-Oxobutyrate <=> Formate + Propionyl-CoA  (cytosol)
   Genes: 47715_._129_._peg_._1186

4. propanoyl-CoA:phosphate propanoyltransferase, EC 2.3.1.-, 2.3.1.222, 2.3.1.8
   Phosphate + Propionyl-CoA <=> CoA + Propionyl phosphate  (cytosol)
   Genes: 47715_._129_._peg_._752

5. ATP:propanoate phosphotransferase, EC 2.7.2.1, 2.7.2.15
   ATP + Propionate <=> ADP + Propionyl phosphate  (cytosol)
   Genes: 47715_._129_._peg_._1932 or 47715_._129_._peg_._2865

6. 3-oxopropanoate:NADP+ oxidoreductase (CoA-malonylating), EC 1.2.1.-, 1.2.1.18, 1.2.1.75
   NADP + CoA + 3-Oxopropanoate <=> NADPH + H+ + Malonyl-CoA  (cytosol)
   Genes: 47715_._129_._peg_._2792

7. (S)-Methylmalonyl-CoA hydrolase, EC 3.1.2.17
   H2O + D-methylmalonyl-CoA <=> CoA + H+ + Methylmalonate  (cytosol)
   Genes: 47715_._129_._peg_._1724

8. 2-Hydroxybutyrate:NAD+ oxidoreductase, EC 1.1.1.27
   NAD + 2-Hydroxybutyrate <=> NADH + H+ + 2-Oxobutyrate  (cytosol)
   Genes: 47715_._129_._peg_._1086 or 47715_._129_._peg_._2276 or 47715_._129_._peg_._2345 or 47715_._129_._peg_._404

Genes: 47715_._129_._peg_._1225, 47715_._129_._peg_._1186, 47715_._129_._peg_._2792, 47715_._129_._peg_._752, 47715_._129_._peg_._1932, 47715_._129_._peg_._2865, 47715_._129_._peg_._1724, 47715_._129_._peg_._1086, 47715_._129_._peg_._2276, 47715_._129_._peg_._2345, 47715_._129_._peg_._404

Subsystem: Propanoate metabolism